One subsystem of AGORA2 Streptococcus mutans A19, a genome-scale metabolic model of Streptococcus mutans A19, version 2.01: 15 reactions and 13 genes.

1. S-Adenosyl-L-methionine:zymosterol C-methyltransferase
   S-Adenosyl-L-methionine + zymosterol <-> S-Adenosyl-L-homocysteine + Fecosterol + H+  (cytosol)
   Genes: I6L88_RS04600 or SMU58_RS05075

2. S-Adenosyl-L-methionine: Cycloartenol Methyltransferase
   S-Adenosyl-L-methionine + Cycloartenol <-> 24-Methylenecycloartanol + S-Adenosyl-L-homocysteine + H+  (cytosol)
   Genes: I6L88_RS04600 or SMU58_RS05075

3. hydroxycinnamoyl-CoA:anthocyanidin 3,5-diglucoside 5-O-glucoside-6-O-hydroxycinnamoyltransferase
   Caffeoyl-CoA + Pelargonidin 3,5-di-beta-D-glucoside <-> CoA + H+ + Pelargonidin 3-glucoside 5-caffeoylglucoside  (cytosol)
   Genes: SMU58_RS06060

4. hydroxycinnamoyl-CoA:anthocyanidin 3,5-diglucoside 5-O-glucoside-6-O-hydroxycinnamoyltransferase
   Caffeoyl-CoA + Delphinidin 3,5-diglucoside <-> CoA + Delphinidin 3-glucoside 5-caffoyl-glucoside + H+  (cytosol)
   Genes: SMU58_RS06060

5. hydroxycinnamoyl-CoA:anthocyanidin 3,5-diglucoside 5-O-glucoside-6-O-hydroxycinnamoyltransferase
   4-coumaroyl-CoA(4-) + Pelargonidin 3,5-di-beta-D-glucoside <-> Pelargonidin 3-O-beta-D-glucoside 5-O-(6-coumaroyl-beta-D-glucoside) + CoA  (cytosol)
   Genes: SMU58_RS06060

6. hydroxycinnamoyl-CoA:anthocyanidin 3,5-diglucoside 5-O-glucoside-6-O-hydroxycinnamoyltransferase
   4-coumaroyl-CoA(4-) + Delphinidin 3,5-diglucoside <-> Delphinidin 3-O-beta-D-glucoside 5-O-(6-coumaroyl-beta-D-glucoside) + CoA  (cytosol)
   Genes: SMU58_RS06060

7. hydroxycinnamoyl-CoA:anthocyanidin 3,5-diglucoside 5-O-glucoside-6-O-hydroxycinnamoyltransferase
   Caffeoyl-CoA + Cyanin <-> Cyanidin 3-glucoside 5-caffeoylglucoside + CoA + H+  (cytosol)
   Genes: SMU58_RS06060

8. hydroxycinnamoyl-CoA:anthocyanidin 3,5-diglucoside 5-O-glucoside-6-O-hydroxycinnamoyltransferase
   4-coumaroyl-CoA(4-) + Cyanin <-> Cyanidin 3-O-beta-D-glucoside 5-O-(6-coumaroyl-beta-D-glucoside) + CoA  (cytosol)
   Genes: SMU58_RS06060

9. (R)-mandelate:NAD+ 2-oxidoreductase
   NAD+ + (R)-Mandelate <-> Benzoylformate + H+ + NADH  (cytosol)
   Genes: I6L88_RS04405 or SMU58_RS05265

10. (R)-(+)-Citronellal:NAD+ Oxidoreductase
   H2O + NAD+ + (R)-(+)-Citronellal <-> Citronellate + 2 H+ + NADH  (cytosol)
   Genes: SMU58_RS05265 or I6L88_RS04405

11. (S)-(-)-Citronellal:NAD+ Oxidoreductase
   H2O + NAD+ + (S)-3,7-Dimethyloct-6-enal <-> Citronellate + 2 H+ + NADH  (cytosol)
   Genes: I6L88_RS04405 or SMU58_RS05265

12. thiomorpholine-3-carboxylate:NADP+ 5,6-oxidoreductase
   NADP+ + Thiomorpholine 3-carboxylate <-> 3,4-Dehydrothiomorpholine-3-carboxylate + H+ + NADPH  (cytosol)
   Genes: I6L88_RS03975 or WP_002269739.1 or I6L88_RS09460 or I6L88_RS03970

13. thiomorpholine-3-carboxylate:NAD+ 5,6-oxidoreductase
   NAD+ + Thiomorpholine 3-carboxylate <-> 3,4-Dehydrothiomorpholine-3-carboxylate + H+ + NADH  (cytosol)
   Genes: I6L88_RS03970 or WP_002269739.1 or I6L88_RS03975 or I6L88_RS09460

14. violaxanthin-neoxanthin isomerase (epoxide-opening)
   Violaxanthin <-> Neoxanthin  (cytosol)
   Genes: SMU58_RS01760 or WP_002273882.1 or WP_002282519.1 or WP_002266686.1

15. violaxanthin-neoxanthin isomerase (epoxide-opening)
   9-cis-Neoxanthin <-> 9-cis-Violaxanthin  (cytosol)
   Genes: WP_002282519.1 or SMU58_RS01760 or WP_002273882.1 or WP_002266686.1

Subsystem: Flavonoid, isoflavonoid, and polyphenol metabolism